# Teichoic acid biosynthesis - Paenibacillus sp. IHB B 3084
KEGG pathway paih00552
Organism: Paenibacillus sp. IHB B 3084 (Prokaryotes > Bacteria > Bacilli > Paenibacillus)
Genes are placed on KEGG's reference pathway by orthology. The organism may not use every step.
Class: Metabolism > Glycan biosynthesis and metabolism

Reactions
  di-trans,poly-cis-Undecaprenyl diphosphate => di-trans,poly-cis-Undecaprenyl phosphate. di-trans,poly-cis-Undecaprenyl diphosphate + H2O <=> di-trans,poly-cis-Undecaprenyl phosphate + Orthophosphate (R05627, EC 3.6.1.27). Catalysed by undecaprenyl-diphosphatase: ASL14_16330; undecaprenyl-diphosphatase: ASL14_24690.
  UDP-N-acetyl-D-glucosamine + di-trans,poly-cis-Undecaprenyl phosphate => N-Acetyl-alpha-D-glucosaminyl-diphospho-ditrans,octacis-undecaprenol. UDP-N-acetyl-D-glucosamine + di-trans,poly-cis-Undecaprenyl phosphate <=> N-Acetyl-alpha-D-glucosaminyl-diphospho-ditrans,octacis-undecaprenol + UMP (R12859, EC 2.7.8.33). Catalysed by UDP-GlcNAc:undecaprenyl-phosphate/decaprenyl-phosphate GlcNAc-1-phosphate transferase: ASL14_14615.
  N-Acetyl-alpha-D-glucosaminyl-diphospho-ditrans,octacis-undecaprenol + UDP-N-acetyl-D-mannosamine => N-Acetyl-beta-D-mannosaminyl-(1->4)-N-acetyl-alpha-D-glucosaminyl-diphospho-ditrans,octacis-undecaprenol. UDP-N-acetyl-D-mannosamine + N-Acetyl-alpha-D-glucosaminyl-diphospho-ditrans,octacis-undecaprenol <=> N-Acetyl-beta-D-mannosaminyl-(1->4)-N-acetyl-alpha-D-glucosaminyl-diphospho-ditrans,octacis-undecaprenol + UDP (R06129, EC 2.4.1.187). Catalysed by N-acetylglucosaminyldiphosphoundecaprenol N-acetyl-beta-D-mannosaminyltransferase: ASL14_05730, ASL14_14610.
  UDP-D-glucose + 1,2-Diacyl-sn-glycerol => beta-Glc-DAG. UDP-D-glucose + 1,2-Diacyl-sn-glycerol <=> UDP + beta-Glc-DAG (R12898, EC 2.4.1.315). Catalysed by processive 1,2-diacylglycerol beta-glucosyltransferase: ASL14_04185, ASL14_09015.
  UDP-D-glucose + beta-Glc-DAG => Glc2-DAG. UDP-D-glucose + beta-Glc-DAG <=> UDP + Glc2-DAG (R12899, EC 2.4.1.315). Catalysed by processive 1,2-diacylglycerol beta-glucosyltransferase: ASL14_04185, ASL14_09015.
  Phosphatidylglycerol + Glc2-DAG => GroP-Glc2DAG. Phosphatidylglycerol + Glc2-DAG <=> 1,2-Diacyl-sn-glycerol + GroP-Glc2DAG (R12900, EC 2.7.8.20). Catalysed by lipoteichoic acid synthase: ASL14_02540.
  Phosphatidylglycerol + GroP-Glc2DAG => Polyglycerolphosphate lipoteichoic acid. n Phosphatidylglycerol + GroP-Glc2DAG <=> n 1,2-Diacyl-sn-glycerol + Polyglycerolphosphate lipoteichoic acid (R12901). Catalysed by lipoteichoic acid synthase: ASL14_02540.
  Phosphatidylglycerol + GroP-Gal-Glc-DAG => Polyglycerolphosphate lipoteichoic acid. n Phosphatidylglycerol + GroP-Gal-Glc-DAG <=> n 1,2-Diacyl-sn-glycerol + Polyglycerolphosphate lipoteichoic acid (R12813). Catalysed by lipoteichoic acid synthase: ASL14_02540.

Other genes on the map
  ASL14_05720: hypothetical protein [K01005; EC 2.7.8.-]
  ASL14_08035: transcriptional regulator [K01005; EC 2.7.8.-]
  ASL14_14255: transcriptional regulator [K01005; EC 2.7.8.-]
  ASL14_21545: transcriptional regulator [K01005; EC 2.7.8.-]
